Sulfur cycle - Pseudomonas wayambapalatensis
KEGG pathway pwy01320
Organism: Pseudomonas wayambapalatensis (Prokaryotes > Bacteria > other Gammaproteobacteria > Pseudomonas)
Projected from a reference pathway through KEGG orthologs, so not all of it need apply to this organism.
Class: Pathway map

## Assimilatory sulfate reduction, sulfate => H2S (module M00176, complete in this genome)
(1) Sulfate => Adenylyl sulfate. ATP + Sulfate <=> Diphosphate + Adenylyl sulfate (R00529, EC 2.7.7.4). Catalysed by bifunctional enzyme CysN/CysC: cysN (HU734_005560); sulfate adenylyltransferase subunit 2: cysD (HU734_005555).
(2) Adenylyl sulfate => 3'-Phosphoadenylyl sulfate. ATP + Adenylyl sulfate <=> ADP + 3'-Phosphoadenylyl sulfate (R00509, EC 2.7.1.25). Catalysed by bifunctional enzyme CysN/CysC: cysN.
(3) 3'-Phosphoadenylyl sulfate => Sulfite. Thioredoxin + 3'-Phosphoadenylyl sulfate <=> Thioredoxin disulfide + Sulfite + Adenosine 3',5'-bisphosphate (R02021, EC 1.8.4.8). Catalysed by phosphoadenosine phosphosulfate reductase: HU734_016930.
(4) Sulfite => Hydrogen sulfide. Hydrogen sulfide + 3 NADP+ + 3 H2O <=> Sulfite + 3 NADPH + 3 H+ (R00858, EC 1.8.1.2). Catalysed by sulfite reductase (NADPH) flavoprotein alpha-component: HU734_005250, HU734_007310; sulfite reductase (NADPH) hemoprotein beta-component: HU734_014685.

## Further reactions
Thiosulfate => Tetrathionate. 2 Thiosulfate + 2 Ferricytochrome c <=> Tetrathionate + 2 Ferrocytochrome c (R00029, EC 1.8.2.2). Catalysed by thiosulfate dehydrogenase: HU734_010670.
Hydrogen sulfide => L-Cysteine. O-Acetyl-L-serine + Hydrogen sulfide <=> L-Cysteine + Acetate (R00897, EC 2.5.1.47). Catalysed by cysteine synthase: cysK (HU734_018830).

## Modules complete in this genome
Cysteine biosynthesis, serine => cysteine (M00021)
Assimilatory sulfate reduction, sulfate => H2S (M00176)
